One subsystem of AGORA2 Escherichia coli KTE15, a genome-scale metabolic model of Escherichia coli KTE15, version 2.01: 3 reactions and 1 gene.

1. 3-fluorocyclohexadiene-cis,cis-1,2-diol-1-carboxylate:NAD+oxidoreductase (decarboxylating)
   3-Fluorocyclohexadiene-cis,cis-1,2-diol-1-carboxylate + NAD+ -> 3-Fluorocatechol + CO2 + NADH  (cytosol)
   Genes: WP_000347657.1

2. 4-fluorocyclohexadiene-cis,cis-1,2-diol-1-carboxylate:NAD+oxidoreductase (decarboxylating)
   4-Fluorocyclohexadiene-cis,cis-1,2-diol-1-carboxylate + NAD+ <-> 4-Fluorocatechol + CO2 + NADH  (cytosol)
   Genes: WP_000347657.1

3. 5-Fluorocyclohexadiene-cis,cis-1,2-diol-1-carboxylate:NAD+oxidoreductase (decarboxylating)
   5-Fluorocyclohexadiene-cis,cis-1,2-diol-1-carboxylate + NAD+ <-> 4-Fluorocatechol + CO2 + NADH  (cytosol)
   Genes: WP_000347657.1

Subsystem: Fluorobenzoate degradation